One subsystem of SRR9220405.asm1 (Gibbons-Lab/2021_microbiome_course_data), a genome-scale metabolic model of an organism or community that the file does not name: 8 reactions and 2 genes.
The model file names no subsystems; reactions are grouped by the subsystem or pathway that their identifiers have in BiGG, VMH, KEGG or MetaCyc, so a group may be only a fragment of its pathway.

- H2O + NADH -> (R)-NADHX in the cytosol. NADH hydratase, encoded by k141_172_167 (can also be spontaneous).
- Adenosine 5'-(3-{5-[(2S)-5-carbamoyl-2-hydroxy-3,4-dihydropyridin-1-yl]-5-deoxy-?-D-ribofuranosyl} dihydrogen diphosphate) <-> (R)-NADHX in the cytosol. NADHX epimerase, encoded by k141_59_155.
- H2O + NADH -> Adenosine 5'-(3-{5-[(2S)-5-carbamoyl-2-hydroxy-3,4-dihydropyridin-1-yl]-5-deoxy-?-D-ribofuranosyl} dihydrogen diphosphate) in the cytosol. NADH hydratase, encoded by k141_172_167 (can also be spontaneous).
- ADP + Adenosine 5'-(3-{5-[(2S)-5-carbamoyl-2-hydroxy-3,4-dihydropyridin-1-yl]-5-deoxy-?-D-ribofuranosyl} dihydrogen diphosphate) -> AMP + H+ + NADH + Phosphate in the cytosol. NADHX dehydratase, encoded by k141_59_155.
- H2O + NADPH -> (R)-NADPHX in the cytosol. NADPH hydratase, encoded by k141_172_167 (can also be spontaneous).
- (R)-NADPHX <-> (S)-NADPHX in the cytosol. NADPHX epimerase, encoded by k141_59_155.
- ADP + (S)-NADPHX -> AMP + H+ + NADPH + Phosphate in the cytosol. NADPHX dehydratase, encoded by k141_59_155.
- H2O + NADPH -> (S)-NADPHX in the cytosol. NADPH hydratase, encoded by k141_172_167 (can also be spontaneous).

Genes: k141_172_167, k141_59_155

Subsystem: Metabolite Repair